A KEGG organism pathway
Organism: Streptomyces niveus (Prokaryotes > Bacteria > Actinomycetota > Streptomyces)
Projected from a reference pathway through KEGG orthologs, so not all of it need apply to this organism.

Reaction sequence 1
1. ADP => dADP. dADP + Thioredoxin disulfide + H2O <=> Thioredoxin + ADP (R02017, EC 1.17.4.1). Catalysed by ribonucleoside-diphosphate reductase alpha chain: BBN63_07860, BBN63_10580; ribonucleoside-diphosphate reductase beta chain: BBN63_10585.
2. dADP <=> dATP. ATP + dADP <=> ADP + dATP (R01137, EC 2.7.4.6). Catalysed by nucleoside-diphosphate kinase: BBN63_23545.
3. New starting compound: GDP => dGDP. dGDP + Thioredoxin disulfide + H2O <=> GDP + Thioredoxin (R02019, EC 1.17.4.1). Catalysed by ribonucleoside-diphosphate reductase alpha chain: BBN63_07860, BBN63_10580; ribonucleoside-diphosphate reductase beta chain: BBN63_10585.
4. dGDP <=> dGTP. ATP + dGDP <=> ADP + dGTP (R01857, EC 2.7.4.6). Catalysed by nucleoside-diphosphate kinase: BBN63_23545.
5. New starting compound: CDP => dCDP. dCDP + Thioredoxin disulfide + H2O <=> Thioredoxin + CDP (R02024, EC 1.17.4.1). Catalysed by ribonucleoside-diphosphate reductase alpha chain: BBN63_07860, BBN63_10580; ribonucleoside-diphosphate reductase beta chain: BBN63_10585.
6. dCDP <=> dCTP. ATP + dCDP <=> ADP + dCTP (R02326, EC 2.7.4.6). Catalysed by nucleoside-diphosphate kinase: BBN63_23545.
7. New starting compound: UDP <=> dUDP. dUDP + Thioredoxin disulfide + H2O <=> Thioredoxin + UDP (R02018, EC 1.17.4.1). Catalysed by ribonucleoside-diphosphate reductase alpha chain: BBN63_07860, BBN63_10580; ribonucleoside-diphosphate reductase beta chain: BBN63_10585.
8. dUDP <=> dUTP. ATP + dUDP <=> ADP + dUTP (R02331, EC 2.7.4.6). Catalysed by nucleoside-diphosphate kinase: BBN63_23545.

Reaction sequence 2
1. UDP <=> dUDP. Reaction R02018 (BBN63_07860, BBN63_10580, BBN63_10585), as in step 7 of reaction sequence 1.
2. dUDP <=> dUTP. Reaction R02331 (BBN63_23545), as in step 8 of reaction sequence 1.
3. dUTP => dUMP. dUTP + H2O <=> dUMP + Diphosphate (R02100, EC 3.6.1.23). Catalysed by dUTP diphosphatase: BBN63_07540.
4. dUMP => dTMP. dUMP + 5,10-Methylenetetrahydrofolate <=> Dihydrofolate + dTMP (R02101, EC 2.1.1.45). Catalysed by thymidylate synthase: BBN63_15275, BBN63_15430, BBN63_25605. Alternatively: 5,10-Methylenetetrahydrofolate + dUMP + NADPH + H+ <=> Tetrahydrofolate + dTMP + NADP+ (R06613, EC 2.1.1.148). Catalysed by thymidylate synthase (FAD): BBN63_08170.
5. dTMP => dTDP. ATP + dTMP <=> ADP + dTDP (R02094, EC 2.7.4.9). Catalysed by dTMP kinase: BBN63_14485.
6. dTDP <=> dTTP. ATP + dTDP <=> ADP + dTTP (R02093, EC 2.7.4.6). Catalysed by nucleoside-diphosphate kinase: BBN63_23545.

Reaction sequence 3
1. IMP => Xanthosine 5'-phosphate. IMP + NAD+ + H2O <=> Xanthosine 5'-phosphate + NADH + H+ (R01130, EC 1.1.1.205). Catalysed by IMP dehydrogenase: BBN63_12560, BBN63_12565.
2. Xanthosine 5'-phosphate => GMP. ATP + Xanthosine 5'-phosphate + Ammonia <=> AMP + Diphosphate + GMP (R01230, EC 6.3.5.2). Catalysed by GMP synthase (glutamine-hydrolysing): BBN63_12500. Alternatively: ATP + Xanthosine 5'-phosphate + L-Glutamine + H2O <=> AMP + Diphosphate + GMP + L-Glutamate (R01231, EC 6.3.5.2). Catalysed by GMP synthase (glutamine-hydrolysing): BBN63_12500.
3. GMP <=> GDP. ATP + GMP <=> ADP + GDP (R00332, EC 2.7.4.8). Catalysed by guanylate kinase: BBN63_29345.
4. GDP <=> GTP. ATP + GDP <=> ADP + GTP (R00330, EC 2.7.4.6). Catalysed by nucleoside-diphosphate kinase: BBN63_23545.

Reaction sequence 4
1. UMP <=> UDP. ATP + UMP <=> ADP + UDP (R00158, EC 2.7.4.22). Catalysed by uridylate kinase: BBN63_08565.
2. UDP <=> UTP. ATP + UDP <=> ADP + UTP (R00156, EC 2.7.4.6). Catalysed by nucleoside-diphosphate kinase: BBN63_23545.
3. UTP => CTP. ATP + UTP + Ammonia <=> ADP + Orthophosphate + CTP (R00571, EC 6.3.4.2). Catalysed by CTP synthase: BBN63_27655. Alternatively: ATP + UTP + L-Glutamine + H2O <=> ADP + Orthophosphate + CTP + L-Glutamate (R00573, EC 6.3.4.2). Catalysed by CTP synthase: BBN63_27655.
4. CTP <=> CDP. ATP + CDP <=> ADP + CTP (R00570, EC 2.7.4.6). Catalysed by nucleoside-diphosphate kinase: BBN63_23545.

Reaction sequence 5 (genes listed for only part of it)
1. AMP => IMP. Reaction R00181. No gene is listed for this step.
2. IMP => Inosine. IMP + H2O <=> Inosine + Orthophosphate (R01126, EC 3.1.3.5). Catalysed by 5'-nucleotidase: BBN63_18370; 5'-nucleotidase: BBN63_22555.
3. From the substrate of step 1: AMP => Adenosine. AMP + H2O <=> Adenosine + Orthophosphate (R00183, EC 3.1.3.5). Catalysed by 5'-nucleotidase: BBN63_18370; 5'-nucleotidase: BBN63_22555.
4. Adenosine => Inosine. Adenosine + H2O <=> Inosine + Ammonia (R01560, EC 3.5.4.4). Catalysed by adenosine deaminase: BBN63_11970, BBN63_13140; purine-nucleoside/S-methyl-5'-thioadenosine phosphorylase / adenosine deaminase: BBN63_26185.
5. Inosine <=> Hypoxanthine. Inosine + Orthophosphate <=> Hypoxanthine + alpha-D-Ribose 1-phosphate (R01863, EC 2.4.2.1). Catalysed by purine-nucleoside phosphorylase: BBN63_11890; purine-nucleoside/S-methyl-5'-thioadenosine phosphorylase / adenosine deaminase: BBN63_26185.
6. Hypoxanthine => Xanthine. Hypoxanthine + NAD+ + H2O <=> Xanthine + NADH + H+ (R01768, EC 1.17.1.4). Catalysed by xanthine dehydrogenase YagR molybdenum-binding subunit: BBN63_31985; xanthine dehydrogenase YagS FAD-binding subunit: BBN63_31990; xanthine dehydrogenase YagT iron-sulfur-binding subunit: BBN63_31995.
7. Xanthine => Urate. Xanthine + NAD+ + H2O <=> Urate + NADH + H+ (R02103, EC 1.17.1.4). Catalysed by xanthine dehydrogenase YagR molybdenum-binding subunit: BBN63_31985; xanthine dehydrogenase YagS FAD-binding subunit: BBN63_31990; xanthine dehydrogenase YagT iron-sulfur-binding subunit: BBN63_31995.

Reaction sequence 6
1. IMP => N6-(1,2-Dicarboxyethyl)-AMP. GTP + IMP + L-Aspartate <=> GDP + Orthophosphate + N6-(1,2-Dicarboxyethyl)-AMP (R01135, EC 6.3.4.4). Catalysed by adenylosuccinate synthase: BBN63_14970.
2. N6-(1,2-Dicarboxyethyl)-AMP => AMP. N6-(1,2-Dicarboxyethyl)-AMP <=> Fumarate + AMP (R01083, EC 4.3.2.2). Catalysed by adenylosuccinate lyase: BBN63_30460.
3. AMP <=> ADP. ATP + AMP <=> 2 ADP (R00127, EC 2.7.4.3). Catalysed by adenylate kinase: BBN63_12850.
4. ADP <=> ATP. ATP + NDP <=> ADP + Nucleoside triphosphate (R00331, EC 2.7.4.6). Catalysed by nucleoside-diphosphate kinase: BBN63_23545.

Reaction sequence 7 (genes listed for only part of it)
1. GMP => Guanosine. GMP + H2O <=> Guanosine + Orthophosphate (R01227, EC 3.1.3.5). Catalysed by 5'-nucleotidase: BBN63_18370; 5'-nucleotidase: BBN63_22555.
2. Guanosine <=> Guanine. Guanosine + Orthophosphate <=> Guanine + alpha-D-Ribose 1-phosphate (R02147, EC 2.4.2.1). Catalysed by purine-nucleoside phosphorylase: BBN63_11890; purine-nucleoside/S-methyl-5'-thioadenosine phosphorylase / adenosine deaminase: BBN63_26185.
3. Guanine => Xanthine. Reaction R01676. No gene is listed for this step.
4. Xanthine => Urate. Reaction R02103 (BBN63_31985, BBN63_31990, BBN63_31995), as in step 7 of reaction sequence 5.

Further reactions
* Adenine <=> AMP. AMP + Diphosphate <=> Adenine + 5-Phospho-alpha-D-ribose 1-diphosphate (R00190, EC 2.4.2.7). Catalysed by adenine phosphoribosyltransferase: BBN63_29170.
* Hypoxanthine => IMP. IMP + Diphosphate <=> Hypoxanthine + 5-Phospho-alpha-D-ribose 1-diphosphate (R01132, EC 2.4.2.8). Catalysed by hypoxanthine phosphoribosyltransferase: BBN63_14250.
* GMP => IMP. IMP + Ammonia + NADP+ <=> GMP + NADPH + H+ (R01134, EC 1.7.1.7). Catalysed by GMP reductase: BBN63_29415.
* dGTP => Deoxyguanosine. dGTP + H2O <=> Deoxyguanosine + Triphosphate (R01856, EC 3.1.5.1). Catalysed by dGTPase: BBN63_24230.
* dGMP => Deoxyguanosine. dGMP + H2O <=> Deoxyguanosine + Orthophosphate (R01968, EC 3.1.3.5). Catalysed by 5'-nucleotidase: BBN63_18370; 5'-nucleotidase: BBN63_22555.
* Deoxyguanosine <=> Guanine. Deoxyguanosine + Orthophosphate <=> Guanine + 2-Deoxy-D-ribose 1-phosphate (R01969, EC 2.4.2.1). Catalysed by purine-nucleoside phosphorylase: BBN63_11890.
* Guanine => GMP. GMP + Diphosphate <=> Guanine + 5-Phospho-alpha-D-ribose 1-diphosphate (R01229, EC 2.4.2.8). Catalysed by hypoxanthine phosphoribosyltransferase: BBN63_14250.
* dGMP <=> dGDP. ATP + dGMP <=> ADP + dGDP (R02090, EC 2.7.4.8). Catalysed by guanylate kinase: BBN63_29345.
* Cytosine => Uracil. Cytosine + H2O <=> Uracil + Ammonia (R00974, EC 3.5.4.1). Catalysed by cytosine/creatinine deaminase: BBN63_13195.
* Uracil => UMP. UMP + Diphosphate <=> Uracil + 5-Phospho-alpha-D-ribose 1-diphosphate (R00966, EC 2.4.2.9). Catalysed by uracil phosphoribosyltransferase: BBN63_17550; pyrimidine operon attenuation protein / uracil phosphoribosyltransferase: BBN63_29300.
* UMP => Uridine. UMP + H2O <=> Uridine + Orthophosphate (R00963, EC 3.1.3.5). Catalysed by 5'-nucleotidase: BBN63_18370; 5'-nucleotidase: BBN63_22555.
* CMP => Cytidine. CMP + H2O <=> Cytidine + Orthophosphate (R00511, EC 3.1.3.5). Catalysed by 5'-nucleotidase: BBN63_18370; 5'-nucleotidase: BBN63_22555.
* CMP <=> CDP. ATP + CMP <=> ADP + CDP (R00512, EC 2.7.4.25). Catalysed by CMP/dCMP kinase: BBN63_27740.
* Cytidine => Uridine. Cytidine + H2O <=> Uridine + Ammonia (R01878, EC 3.5.4.5). Catalysed by cytidine deaminase: BBN63_12010, BBN63_18375, BBN63_18670.
* dUMP => dUDP. ATP + dUMP <=> ADP + dUDP (R02098, EC 2.7.4.9). Catalysed by dTMP kinase: BBN63_14485.
* dUMP => Deoxyuridine. dUMP + H2O <=> Deoxyuridine + Orthophosphate (R02102, EC 3.1.3.5). Catalysed by 5'-nucleotidase: BBN63_18370; 5'-nucleotidase: BBN63_22555.
* Deoxyuridine => dUMP. ATP + Deoxyuridine <=> ADP + dUMP (R02099, EC 2.7.1.21). Catalysed by thymidine kinase: BBN63_07645.
* dCMP => Deoxycytidine. dCMP + H2O <=> Deoxycytidine + Orthophosphate (R01664, EC 3.1.3.5). Catalysed by 5'-nucleotidase: BBN63_18370; 5'-nucleotidase: BBN63_22555.
* dCMP <=> dCDP. ATP + dCMP <=> ADP + dCDP (R01665, EC 2.7.4.25). Catalysed by CMP/dCMP kinase: BBN63_27740.
* Deoxycytidine => Deoxyuridine. Deoxycytidine + H2O <=> Deoxyuridine + Ammonia (R02485, EC 3.5.4.5). Catalysed by cytidine deaminase: BBN63_12010, BBN63_18375, BBN63_18670.
* dCTP => dUTP. dCTP + H2O <=> dUTP + Ammonia (R02325, EC 3.5.4.13). Catalysed by dCTP deaminase: BBN63_15195.
* dTMP => Thymidine. dTMP + H2O <=> Thymidine + Orthophosphate (R01569, EC 3.1.3.5). Catalysed by 5'-nucleotidase: BBN63_18370; 5'-nucleotidase: BBN63_22555.
* Thymidine => dTMP. ATP + Thymidine <=> ADP + dTMP (R01567, EC 2.7.1.21). Catalysed by thymidine kinase: BBN63_07645.
* Thymidine <=> Thymine. Thymidine + Orthophosphate <=> Thymine + 2-Deoxy-D-ribose 1-phosphate (R01570, EC 2.4.2.4). Catalysed by thymidine phosphorylase: BBN63_12005.
* dTTP => dTMP. dTTP + H2O <=> dTMP + Diphosphate (R11323, EC 3.6.1.-). Catalysed by nucleoside triphosphate pyrophosphatase: BBN63_11855.
* Adenosine <=> AMP. ATP + Adenosine <=> ADP + AMP (R00185, EC 2.7.1.20). Catalysed by adenosine kinase: BBN63_25820.
* Adenosine <=> Adenine. Adenosine + Orthophosphate <=> Adenine + alpha-D-Ribose 1-phosphate (R01561, EC 2.4.2.1). Catalysed by purine-nucleoside phosphorylase: BBN63_11890; purine-nucleoside/S-methyl-5'-thioadenosine phosphorylase / adenosine deaminase: BBN63_26185.
* Xanthine => Xanthosine 5'-phosphate. Xanthosine 5'-phosphate + Diphosphate <=> Xanthine + 5-Phospho-alpha-D-ribose 1-diphosphate (R02142, EC 2.4.2.8). Catalysed by hypoxanthine phosphoribosyltransferase: BBN63_14250.
* Xanthosine 5'-phosphate => Xanthosine. Xanthosine 5'-phosphate + H2O <=> Xanthosine + Orthophosphate (R02719, EC 3.1.3.5). Catalysed by 5'-nucleotidase: BBN63_18370; 5'-nucleotidase: BBN63_22555.
* Xanthosine <=> Xanthine. Xanthosine + Orthophosphate <=> Xanthine + alpha-D-Ribose 1-phosphate (R02297, EC 2.4.2.1). Catalysed by purine-nucleoside phosphorylase: BBN63_11890.
* UTP => UMP. UTP + H2O <=> UMP + Diphosphate (R00662, EC 3.6.1.-). Catalysed by nucleoside triphosphate pyrophosphatase: BBN63_11855.
* CTP => CMP. CTP + H2O <=> CMP + Diphosphate (R00515, EC 3.6.1.-). Catalysed by nucleoside triphosphate pyrophosphatase: BBN63_11855.
* XTP => Xanthosine 5'-phosphate. XTP + H2O <=> Xanthosine 5'-phosphate + Diphosphate (R02720, EC 3.6.1.66). Catalysed by XTP/dITP diphosphohydrolase: BBN63_22305.
* dIDP <=> dITP. ATP + dIDP <=> ADP + dITP (R03530, EC 2.7.4.6). Catalysed by nucleoside-diphosphate kinase: BBN63_23545.
* dITP => 2'-Deoxyinosine 5'-phosphate. dITP + H2O <=> 2'-Deoxyinosine 5'-phosphate + Diphosphate (R03531, EC 3.6.1.66). Catalysed by XTP/dITP diphosphohydrolase: BBN63_22305.
* 2'-Deoxyinosine 5'-phosphate => Deoxyinosine. 2'-Deoxyinosine 5'-phosphate + H2O <=> Deoxyinosine + Orthophosphate (R12958, EC 3.1.3.5). Catalysed by 5'-nucleotidase: BBN63_18370; 5'-nucleotidase: BBN63_22555.
* Deoxyinosine <=> Hypoxanthine. Deoxyinosine + Orthophosphate <=> Hypoxanthine + 2-Deoxy-D-ribose 1-phosphate (R02748, EC 2.4.2.1). Catalysed by purine-nucleoside phosphorylase: BBN63_11890.
* IDP <=> ITP. ATP + IDP <=> ADP + ITP (R00722, EC 2.7.4.6). Catalysed by nucleoside-diphosphate kinase: BBN63_23545.
* dAMP <=> dADP. ATP + dAMP <=> ADP + dADP (R01547, EC 2.7.4.3). Catalysed by adenylate kinase: BBN63_12850.
* dAMP => Deoxyadenosine. dAMP + H2O <=> Deoxyadenosine + Orthophosphate (R02088, EC 3.1.3.5). Catalysed by 5'-nucleotidase: BBN63_18370; 5'-nucleotidase: BBN63_22555.
* Deoxyadenosine => Deoxyinosine. Deoxyadenosine + H2O <=> Deoxyinosine + Ammonia (R02556, EC 3.5.4.4). Catalysed by adenosine deaminase: BBN63_11970, BBN63_13140.
* Deoxyadenosine <=> Adenine. Deoxyadenosine + Orthophosphate <=> Adenine + 2-Deoxy-D-ribose 1-phosphate (R02557, EC 2.4.2.1). Catalysed by purine-nucleoside phosphorylase: BBN63_11890.

This pathway is Nucleotide metabolism - Streptomyces niveus.
KEGG pathway snw01232
Class: Pathway map

Modules complete in this genome
* Adenine ribonucleotide biosynthesis, IMP => ADP,ATP (M00049)
* Guanine ribonucleotide biosynthesis, IMP => GDP,GTP (M00050)
* Pyrimidine ribonucleotide biosynthesis, UMP => UDP/UTP,CDP/CTP (M00052)
* Deoxyribonucleotide biosynthesis, ADP/GDP/CDP/UDP => dATP/dGTP/dCTP/dUTP (M00053)
* Pyrimidine deoxyribonucleotide biosynthesis, UDP => dTTP (M00938)
* Adenine ribonucleotide degradation, AMP => Urate (M00958)
